Transport, ABC system in an organism or community that the file does not name
Subsystem of GCF_009876415.1 (pascalaldo/bigg_models_data), a genome-scale metabolic model of an organism or community that the file does not name. It holds 8 reactions and 3 genes.
The model file names no subsystems; reactions are grouped by the subsystem or pathway that their identifiers have in BiGG, VMH, KEGG or MetaCyc, so a group may be only a fragment of its pathway.

- L-alanine-L-glutamate [periplasm] + ATP [cytosol] + H2O [cytosol] => L-alanine-L-glutamate [cytosol] + ADP [cytosol] + H+ [cytosol] + Phosphate [cytosol]. L Alaninylglutamate  LalaLglu  transport via ABC system  periplasm, encoded by CLOINNGCF_009876415_07990 or (CLOINNGCF_009876415_07985 and CLOINNGCF_009876415_07990).
- ATP [cytosol] + Beta alanylL alanine [periplasm] + H2O [cytosol] => ADP [cytosol] + Beta alanylL alanine [cytosol] + H+ [cytosol] + Phosphate [cytosol]. Beta alanyl L alanine transport via ABC system  periplasm, encoded by CLOINNGCF_009876415_07990 or (CLOINNGCF_009876415_07985 and CLOINNGCF_009876415_07990).
- ATP [cytosol] + Beta alanyl beta alanine [periplasm] + H2O [cytosol] => ADP [cytosol] + Beta alanyl beta alanine [cytosol] + H+ [cytosol] + Phosphate [cytosol]. Beta alanyl beta alanine transport via ABC system  periplasm, encoded by CLOINNGCF_009876415_07990 or (CLOINNGCF_009876415_07985 and CLOINNGCF_009876415_07990).
- ATP [cytosol] + Beta alanylL glycine [periplasm] + H2O [cytosol] => ADP [cytosol] + Beta alanylL glycine [cytosol] + H+ [cytosol] + Phosphate [cytosol]. Beta alanyl L glycine transport via ABC system  periplasm, encoded by CLOINNGCF_009876415_07990 or (CLOINNGCF_009876415_07985 and CLOINNGCF_009876415_07990).
- ATP [cytosol] + Beta alanylL leucine [periplasm] + H2O [cytosol] => ADP [cytosol] + Beta alanylL leucine [cytosol] + H+ [cytosol] + Phosphate [cytosol]. Beta alanyl L leucine transport via ABC system  periplasm, encoded by CLOINNGCF_009876415_07990 or (CLOINNGCF_009876415_07985 and CLOINNGCF_009876415_07990).
- ATP [cytosol] + Beta Alaninamide [periplasm] + H2O [cytosol] => ADP [cytosol] + Beta Alaninamide [cytosol] + H+ [cytosol] + Phosphate [cytosol]. Beta alanyl L alanine transport via ABC system  periplasm, encoded by CLOINNGCF_009876415_07990 or (CLOINNGCF_009876415_07985 and CLOINNGCF_009876415_07990).
- ATP [cytosol] + L-Carnosine [periplasm] + H2O [cytosol] => ADP [cytosol] + L-Carnosine [cytosol] + H+ [cytosol] + Phosphate [cytosol]. Carnosine transport via ABC system  periplasm, encoded by CLOINNGCF_009876415_07990 or (CLOINNGCF_009876415_07985 and CLOINNGCF_009876415_07990).
- ATP [cytosol] + H2O [cytosol] + Urea [periplasm] => ADP [cytosol] + H+ [cytosol] + Phosphate [cytosol] + Urea [cytosol]. Urea transport via ABC system (periplasm), encoded by CLOINNGCF_009876415_06555. Rhea 32803, 32804; MetaNetX MNXR105155.